One subsystem of AGORA2 Escherichia coli 900105 10e, a genome-scale metabolic model of Escherichia coli 900105 10e, version 2.01: 13 reactions and 11 genes.

reaction | equation | compartment | EC | gene rule | PMID
ATP:Pantothenate 4-Phosphotransferase | ATP + pantetheine <-> ADP + H+ + Pantetheine 4-phosphate | cytosol | 2.7.1.33 | 869695.4.1591_7.peg | -
Phosphopantetheine Adenylyltransferase (Ec 2.7.7.3) | ATP + H+ + Pantetheine 4-phosphate -> Dephospho-CoA + Diphosphate | cytosol | - | 869695.4.1716_15.peg | -
Dephospho Coenzyme A Kinase | ATP + Dephospho-CoA -> ADP + CoA + H+ | cytosol | 2.7.1.24 | 869695.4.1179_12.peg | -
2 dehydropantoate formaldehyde lyase 3 methyl 2 oxobutanoate forming | 2-Dehydropantoate <-> 3-methyl-2-oxobutanoate + formaldehyde | cytosol | - | EC900105_RS19000 | -
3-methyl-2-oxobutanoate hydroxymethyltransferase | 3-methyl-2-oxobutanoate + H2O + 5,10-Methylenetetrahydrofolate -> 2-Dehydropantoate + 5,6,7,8-Tetrahydrofolate | cytosol | 2.1.2.11 | 869695.4.1210.peg | -
2-dehydropantoate 2-reductase | 2-Dehydropantoate + H+ + NADPH -> NADP+ + (R)-Pantoate | cytosol | 1.1.1.169 | 869695.4.5074.peg | -
pantothenate synthase | beta-alanine + ATP + (R)-Pantoate -> AMP + H+ + (R)-Pantothenate + Diphosphate | cytosol | 6.3.2.1 | 869695.4.1209.peg | -
Pantothenate Kinase | ATP + (R)-Pantothenate -> D-4-Phosphopantothenate + ADP + H+ | cytosol | 2.7.1.33 | 869695.4.1591_7.peg | -
Phosphopantothenate-Cysteine Ligase | D-4-Phosphopantothenate + ATP + L-cysteine -> N-((R)-4-Phosphopantothenoyl)-L-cysteine + AMP + H+ + Diphosphate | cytosol | 6.3.2.-, 6.3.2.5 | EC900105_RS18200 | -
Phosphopantothenoylcysteine Decarboxylase | N-((R)-4-Phosphopantothenoyl)-L-cysteine + H+ -> CO2 + Pantetheine 4-phosphate | cytosol | 4.1.1.36 | 869695.4.1721.peg | -
(R)-4-Phosphopantothenate:L-Cysteine Ligase Ec:6.3.2.5 | D-4-Phosphopantothenate + CTP + L-cysteine -> N-((R)-4-Phosphopantothenoyl)-L-cysteine + CMP + H+ + Diphosphate | cytosol | 6.3.2.5 | 869695.4.1721.peg | -
acyl-carrier protein synthase | apoprotein + CoA -> acyl carrier protein + H+ + adenosine 3,5-bismonophosphate(4-) | cytosol | 2.7.8.7 | EC900105_RS02235 | -
[acyl-carrier-protein] phosphodiesterase | acyl carrier protein + H2O -> apoprotein + H+ + Pantetheine 4-phosphate | cytosol | 3.1.4.14 | EC900105_RS03380 | -

Genes: EC900105_RS19000, EC900105_RS02235, EC900105_RS03380, 869695.4.1179_12.peg, 869695.4.5074.peg, 869695.4.1210.peg, 869695.4.1209.peg, 869695.4.1591_7.peg, 869695.4.1721.peg, EC900105_RS18200, 869695.4.1716_15.peg

Subsystem: CoA synthesis